target_model_Cluster22_t1pks (kaist-sbml/gem): Glycine, serine and threonine metabolism
Organism: an organism or community that the file does not name
5 reactions and 6 genes.

1. S-aminomethyldihydrolipoylprotein:(6S)-tetrahydrofolate aminomethyltransferase (ammonia-forming)
   5,10-Methylenetetrahydrofolate + Ammonium + dihydrolipoylprotein ⇌ 5,6,7,8-Tetrahydrofolate + S(8)-aminomethyldihydrolipoylprotein  (cytoplasm)
   Genes: XNR_RS16560

2. rxn12191
   Betaine aldehyde + NADPH + H+ ⇌ NADP+ + Choline  (cytoplasm)
   Genes: XNR_RS12315 or XNR_RS28890

3. choline dehydrogenase
   NADH + H+ + Betaine aldehyde ⇌ Choline + NAD+  (cytoplasm)
   Genes: XNR_RS12315 or XNR_RS28890

4. Ectoine hydro-lyase
   H2O + ectoine zwitterion ⇌ N(4)-acetyl-L-2,4-diaminobutyric acid zwitterion  (cytoplasm)
   Genes: XNR_RS24565

5. acetyl-CoA:L-2,4-diaminobutanoate N4-acetyltransferase
   N(4)-acetyl-L-2,4-diaminobutyric acid zwitterion + H+ + CoA ⇌ Acetyl-CoA + L-2,4-diazaniumylbutyrate  (cytoplasm)
   Genes: XNR_RS24575 or XNR_RS12455

Genes: XNR_RS16560, XNR_RS12315, XNR_RS28890, XNR_RS24575, XNR_RS12455, XNR_RS24565